Peptidoglycan biosynthesis in an organism or community that the file does not name
Subsystem of AAA027J17 (celawson87/reverseEcology), a genome-scale metabolic model of an organism or community that the file does not name. It holds 5 reactions and 4 genes.
The model file names no subsystems; reactions are grouped by the subsystem or pathway that their identifiers have in BiGG, VMH, KEGG or MetaCyc, so a group may be only a fragment of its pathway.

1. UDPMurAc(oyl-L-Ala-D-gamma-Glu-L-Lys-D-Ala-D-Ala):undecaprenyl- (rxn03904_c), EC 2.7.8.13
   Undecaprenylphosphate + UDP-N-acetylmuramoyl-L-alanyl-D-glutamyl-6-carboxy-L-lysyl-D-alanyl- D-alanine <=> UMP + Undecaprenyl-diphospho-N-acetylmuramoyl-L-alanyl-D-glutamyl-meso-2-6-diaminopimeloyl-D-alanyl-D-alanine  (cytosol)
   Genes: AAA027J17_CDS_1313

2. UDPMurAc(oyl-L-Ala-D-gamma-Glu-L-Lys-D-Ala-D-Ala):undecaprenyl- (rxn03903_c), EC 2.7.8.13
   Undecaprenylphosphate + UDPMurAc(oyl-L-Ala-D-gamma-Glu-L-Lys-D-Ala-D-Ala) <=> UMP + MurAc(oyl-L-Ala-D-gamma-Glu-L-Lys-D-Ala-D-Ala)-diphospho- undecaprenol  (cytosol)
   Genes: AAA027J17_CDS_1313

3. UDP-N-acetylglucosamine-N-acetylmuramyl-(pentapeptide)pyrophosphoryl-undecaprenol N-acetylglucosamine transferase (rxn03933_c), EC 2.4.1.227
   UDP-N-acetylglucosamine + MurAc(oyl-L-Ala-D-gamma-Glu-L-Lys-D-Ala-D-Ala)-diphospho- undecaprenol <=> UDP + Undecaprenyl-diphospho-N-acetylmuramoyl-(N-acetylglucosamine)-L-alanyl-gamma-D-glutamyl-L-lysyl-D-alanyl-D-alanine  (cytosol)
   Genes: AAA027J17_CDS_1310

4. Undecaprenyl-diphospho-N-acetylmuramoyl-(N-acetylglucosamine)- (rxn03407_c), EC 6.3.5.-
   Undecaprenyl-diphospho-N-acetylmuramoyl-(N-acetylglucosamine)-L-alanyl-gamma-D-glutamyl-L-lysyl-D-alanyl-D-alanine => Undecaprenyl-diphospho-N-acetylmuramoyl-(N-acetylglucosamine)-L-alanyl-D-isoglutaminyl-L-lysyl-D-alanyl-D-alanine  (cytosol)
   Genes: AAA027J17_CDS_1225 or AAA027J17_CDS_1130

5. UDP-N-acetylglucosamine-N-acetylmuramyl-(pentapeptide)pyrophosphoryl-undecaprenol N-acetylglucosamine transferase (rxn03408_c), EC 2.4.1.227
   UDP-N-acetylglucosamine + Undecaprenyl-diphospho-N-acetylmuramoyl-L-alanyl-D-glutamyl-meso-2-6-diaminopimeloyl-D-alanyl-D-alanine <=> UDP + Undecaprenyl-diphospho-N-acetylmuramoyl--N-acetylglucosamine-L-ala-D-glu-meso-2-6-diaminopimeloyl-D-ala-D-ala  (cytosol)
   Genes: AAA027J17_CDS_1310

Genes: AAA027J17_CDS_1225, AAA027J17_CDS_1130, AAA027J17_CDS_1310, AAA027J17_CDS_1313